1496.3081.PATRIC.KEGGprot.bhi (csbl/cdifficile_diet_interactions): Lysine degradation
Organism: an organism or community that the file does not name
4 reactions and 4 genes.
The model file names no subsystems; reactions are grouped by the subsystem or pathway that their identifiers have in BiGG, VMH, KEGG or MetaCyc, so a group may be only a fragment of its pathway.
Identifiers like tli:Tlie_1391 are KEGG genes, often of other species, which seem to stand in for this genome's matching genes.

1. L-Lysine 2,3-aminomutase (rxn00321_c), EC 5.4.3.2
   L-Lysine ⇌ L-beta-Lysine  (cytosol)
   Genes: tli:Tlie_1391

2. Butanoyl-CoA:acetoacetate CoA-transferase (rxn00994_c), EC 2.8.3.9
   Acetoacetate + Butyryl-CoA ⇌ Butyrate + Acetoacetyl-CoA  (cytosol)
   Genes: cdc:CD196_2518 or cdf:CD630_26780

3. 2,5-Diaminohexanoate:NAD+ oxidoreductase (deaminating) (rxn03204_c), EC 1.4.1.12
   2,5-Diaminohexanoate + H2O + NAD ⇌ 2-Amino-5-oxohexanoate + NADH + NH3 + H+  (cytosol)
   Genes: cdf:CD630_04420

4. 2,5-Diaminohexanoate:NADP+ oxidoreductase (deaminating) (rxn03205_c), EC 1.4.1.12
   H2O + NADP + 2,5-Diaminohexanoate ⇌ NADPH + NH3 + H+ + 2-Amino-5-oxohexanoate  (cytosol)
   Genes: cdf:CD630_04420

Genes: tli:Tlie_1391, cdc:CD196_2518, cdf:CD630_26780, cdf:CD630_04420